Transport, Outer Membrane Porin in an organism or community that the file does not name
Subsystem of carveme_model (C-CoMP-STC/GEM-mit1002), a genome-scale metabolic model of an organism or community that the file does not name. It holds 16 reactions.
The model file names no subsystems; reactions are grouped by the subsystem or pathway that their identifiers have in BiGG, VMH, KEGG or MetaCyc, so a group may be only a fragment of its pathway.

- CO2 [extracellular space] ⇌ CO2 [periplasm]. CO2 transport via diffusion (extracellular to periplasm), spontaneous (no gene).
- H2O [extracellular space] ⇌ H2O [periplasm]. H2O transport via diffusion (extracellular to periplasm), spontaneous (no gene).
- Methanol [extracellular space] ⇌ Methanol [periplasm]. Methanol transport via diffusion (extracellular to periplasm), spontaneous (no gene).
- Ammonium [extracellular space] ⇌ Ammonium [periplasm]. Ammonia transport via diffusion (extracellular to periplasm), spontaneous (no gene).
- O2 [extracellular space] ⇌ O2 [periplasm]. Oxygen transport via diffusion (extracellular to periplasm), spontaneous (no gene).
Boundary reactions, extracellular space, both ways: L-alanine-D-glutamate-meso-2,6-diaminoheptanedioate; N-Acetyl-D-glucosamine; Agmatine; N-Acetyl-D-glucosamine(anhydrous)N-Acetylmuramic acid; D-Gluconate; L-Glutamate; Reduced glutathione; Phosphate; L-Serine; Trehalose; Nitrate.